Cardiolipin Biosynthesis CL(10:0/i-24:0/i-24:0/i-24:0) (SMP0256815)

Organism: Mus musculus
Category: Metabolite Pathway / Metabolic

Summary
Cardiolipin (CL) is an important component of the inner mitochondrial membrane where it constitutes about 20% of the total lipid composition. It is essential for the optimal function of numerous enzymes that are involved in mitochondrial energy metabolism (Wikipedia). Cardiolipin biosynthesis occurs mainly in the mitochondria, but there also exists an alternative synthesis route for CDP-diacylglycerol that takes place in the endoplasmic reticulum. This second route may supplement this pathway. All membrane-localized enzymes are coloured dark green in the image. First, dihydroxyacetone phosphate (or glycerone phosphate) from glycolysis is used by the cytosolic enzyme glycerol-3-phosphate dehydrogenase [NAD(+)] to synthesize sn-glycerol 3-phosphate. Second, the mitochondrial outer membrane enzyme glycerol-3-phosphate acyltransferase esterifies an acyl-group to the sn-1 position of sn-glycerol 3-phosphate to form 1-acyl-sn-glycerol 3-phosphate (lysophosphatidic acid or LPA). Third, the enzyme 1-acyl-sn-glycerol-3-phosphate acyltransferase converts LPA into phosphatidic acid (PA or 1,2-diacyl-sn-glycerol 3-phosphate) by esterifying an acyl-group to the sn-2 position of the glycerol backbone. PA is then transferred to the inner mitochondrial membrane to continue cardiolipin synthesis. Fourth, magnesium-dependent phosphatidate cytidylyltransferase catalyzes the conversion of PA into CDP-diacylglycerol. Fifth, CDP-diacylglycerol--glycerol-3-phosphate 3-phosphatidyltransferase synthesizes phosphatidylglycerophosphate (PGP). Sixth, phosphatidylglycerophosphatase and protein-tyrosine phosphatase dephosphorylates PGP to form phosphatidylglycerol (PG). Last, cardiolipin synthase catalyzes the synthesis of cardiolipin by transferring a phosphatidyl group from a second CDP-diacylglycerol to PG. It requires a divalent metal cation cofactor.

Reactions among these elements
1. Dihydroxyacetone phosphate + NADH => Glycerol 3-phosphate + NAD; catalyst: Glycerol-3-phosphate dehydrogenase [NAD(+)], cytoplasmic (Gpd1)
2. Decanoyl-CoA + Glycerol 3-phosphate => Coenzyme A + LysoPA(10:0/0:0); catalyst: Glycerol-3-phosphate acyltransferase (Gpam), glycerol-3-phosphate acyltransferase
3. LysoPA(10:0/0:0) + Isotetracosanoyl-CoA => Coenzyme A + PA(10:0/i-24:0); catalyst: 1-Acyl-sn-glycerol-3-phosphate acyltransferase epsilon

Proteins
Glycerol-3-phosphate dehydrogenase [NAD(+)], cytoplasmic (Gpd1, P13707); Glycerol-3-phosphate dehydrogenase [NAD(+)], cytoplasmic (Gpd1, Q5DTS5); 1-Acyl-sn-glycerol-3-phosphate acyltransferase epsilon (Agpat5, Q9D1E8); 1-acyl-sn-glycerol-3-phosphate acyltransferase epsilon (Agpat5, Q8CGN6); Phosphatidate cytidylyltransferase 2 (Cds2, Q99L43); Phosphatidate cytidylyltransferase 2 (Cds2, Q6NSU1); CDP-diacylglycerol--glycerol-3-phosphate 3-phosphatidyltransferase, mitochondrial (Pgs1, Q8BHF7); CDP-diacylglycerol--glycerol-3-phosphate 3-phosphatidyltransferase, mitochondrial (Pgs1, Q8R4R7); Phosphatidylglycerophosphatase and protein-tyrosine phosphatase 1 (Ptpmt1, Q66GT5); Phosphatidylglycerophosphatase and protein-tyrosine phosphatase 1 (Ptpmt1, Q9D622); Glycerol-3-phosphate acyltransferase; Cardiolipin synthase

Genes in the diagram
Gpam, Crls1

Metabolites
CDP-DG(i-24:0/i-24:0); Coenzyme A; Cytidine monophosphate; Cytidine triphosphate; Decanoyl-CoA; Dihydroxyacetone phosphate; Glycerol 3-phosphate; Hydrogen Ion; Isotetracosanoyl-CoA; LysoPA(10:0/0:0); NAD; NADH; PA(10:0/i-24:0); PG(16:0/16:0); Phosphate; Pyrophosphate; Water

References
PMID 3027100, PMID 3755721, PMID 3015943, PMID 1721057, PMID 16682971, PMID 16141072